Amino acids and related molecules in Enterorhabdus mucosicola DSM 19490
Subsystem of EMBL GEMs Enterorhabdus mucosicola DSM 19490, a genome-scale metabolic model of Enterorhabdus mucosicola DSM 19490. It holds 4 reactions and 3 genes.
The model file names no subsystems; reactions are grouped by the subsystem or pathway that their identifiers have in BiGG, VMH, KEGG or MetaCyc, so a group may be only a fragment of its pathway.

1. Dihydroxy acid dehydratase  2 3 dihydroxy 3 methylpentanoate
   (R)-2,3-Dihydroxy-3-methylpentanoate → H2O + R 2 Oxo 3 methylpentanoate  (cytosol)
   Genes: WP_028026252.1

2. Isoleucine dehydrogenase, EC 1.4.1.20, 1.4.1.9
   H2O + L-Isoleucine + NAD+ ⇌ H+ + NADH + Ammonium + R 2 Oxo 3 methylpentanoate  (cytosol)

3. Histidinol phosphate transaminase, EC 2.6.1.9
   L-Glutamate + 3-(Imidazol-4-yl)-2-oxopropyl phosphate → 2-Oxoglutarate + H+ + L-Histidinol phosphate  (cytosol)
   Genes: WP_051191154.1

4. Phosphoribosyl AMP cyclohydrolase, EC 3.5.4.19
   H+ + H2O + 1-(5-Phosphoribosyl)-AMP → 1-(5-Phosphoribosyl)-5-[(5-phosphoribosylamino)methylideneamino]imidazole-4-carboxamide  (cytosol)
   Genes: WP_028027568.1